1496.2746.PATRIC.KEGGprot.bhi (csbl/cdifficile_diet_interactions): Methane metabolism
Organism: an organism or community that the file does not name
15 reactions and 31 genes.
The model file names no subsystems; reactions are grouped by the subsystem or pathway that their identifiers have in BiGG, VMH, KEGG or MetaCyc, so a group may be only a fragment of its pathway.
Gene identifiers with a prefix, such as pdc:CDIF630_00293, appear to be sequence matches in KEGG and can belong to other species.

reaction | equation | compartment | EC | gene rule | PMID
rxn07849_c: rxn07849 | Formylmethanofuran + H2O ⇌ Methanofuran + Formate | cytosol | 1.2.99.5 | pdc:CDIF630_00293 or dth:DICTH_1969 or dfl:DFE_1350 | -
rxn33750_c: Formate dehydrogenase (NADP+) | NADP + Formate → NADPH + CO2 | cytosol | 1.17.1.10, 1.2.1.43 | psel:GM415_12865 or chy:CHY_0733 | -
rxn33380_c: carbon-monoxide,water:ferredoxin oxidoreductase | CO2 + 3 H+ + Reducedferredoxin ⇌ H2O + CO + Oxidizedferredoxin | cytosol | 1.2.7.4 | tfr:BR63_06570 or cdc:CD196_0661 or twi:Thewi_0374 or cdf:CD630_01740 or cdf:CD630_01750 or dhy:DESAM_22496 | -
rxn15962_c: Carbon Monoxide Dehydrogenase/Acetyl-Coa Synthase (Codh/Acs) | 5-Methyl-H4MPT + CoA + CO → H4MPT + Acetyl-CoA + H+ | cytosol | 1.2.7.4, 1.2.99.2, 2.1.1.- | cdf:CD630_07250 or cdf:CD630_07260 | -
rxn15964_c: 5,10-methylenetetrahydromethanopterin:glycine hydroxymethyltransferase | L-Serine + H4MPT ⇌ 5,10-Methylenetetrahydromethanopterin + H2O + Glycine | cytosol | 2.1.2.-, 2.1.2.1 | cdf:CD630_28340 or cdc:CD196_2568 | -
rxn03644_c: D-Arabino-Hex-3-Ulose-6-Phosphate Isomerase | D-arabino-6-Phospho-hex-3-ulose ⇌ D-fructose-6-phosphate | cytosol | 5.3.1.27 | mfv:Mfer_1158 or ast:Asulf_00165 or metz:METMT2_0695 | -
rxn34257_c: Phosphofructokinase | ATP + D-fructose-6-phosphate ⇌ D-fructose-1,6-bisphosphate + ADP + H+ | cytosol | 2.7.1.11 | pdc:CDIF630_03359 or cdf:CD630_33950 or cdf:CD630_31100 | -
rxn31335_c: Fructose-Bisphosphate Aldolase, Putative | Glycerone-phosphate + Glyceraldehyde3-phosphate ⇌ D-fructose-1,6-bisphosphate | cytosol | 4.1.2.13 | cdc:CD196_2932 or cdc:CD196_0388 | -
rxn31218_c: Fructose-1,6-Bisphosphatase, Putative / D-Fructose-1,6-Bisphosphate 1-Phosphohydrolase, Putative / Fbpase, Putative | H2O + D-fructose-1,6-bisphosphate ⇌ Phosphate + D-fructose-6-phosphate | cytosol | 3.1.3.11 | cdc:CD196_1051 | -
rxn16235_c: (2S)-Lactyl-2-Diphospho-5'-Guanosine:7,8-Didemethyl-8-Hydroxy-5-Deazariboflavin Lactylphosphotransferase | 7,8-didemethyl-8-hydroxy-5-deazariboflavin + lactyl-(2)-diphospho-(5')-guanosine → 10-[(2S,3S,4R)-5-{[(1S)-1-carboxylatoethyl phosphonato]oxy}-2,3,4-trihydroxypentyl]-8-hydroxy- 2,4-dioxo-2H,3H,4H,10H-pyrimido[4,5-b]quinolin-3-ide + H+ + GMP | cytosol | 2.7.8.28 | mfv:Mfer_0319 | -
rxn16236_c: L-glutamate:coenzyme F420-0 ligase (GDP-forming) | 10-[(2S,3S,4R)-5-{[(1S)-1-carboxylatoethyl phosphonato]oxy}-2,3,4-trihydroxypentyl]-8-hydroxy- 2,4-dioxo-2H,3H,4H,10H-pyrimido[4,5-b]quinolin-3-ide + L-Glutamate + GTP → Coenzyme F420-1 + Phosphate + GDP + H+ | cytosol | 6.3.2.31 | rxy:Rxyl_0973 or kbs:EPA93_18905 or mst:Msp_1402 | -
rxn16237_c: L-glutamate:coenzyme F420-1 ligase (GDP-forming) | Coenzyme F420-1 + L-Glutamate + GTP → Coenzyme F420 + Phosphate + GDP + H+ | cytosol | 6.3.2.34 | rxy:Rxyl_0973 or kbs:EPA93_18905 or mst:Msp_1402 | -
rxn03126_c: Coenzyme B:coenzyme M:methanophenazine oxidoreductase | CoM-S-S-CoB + Dihydromethanophenazine ⇌ HTP + Methanophenazine + CoM | cytosol | 1.8.98.1 | mhaz:BHR79_08975 | -
rxn16845_c: dimethylamine:5-hydroxybenzimidazolylcobamide Co-methyltransferase | (CH3)2NH + CoM ⇌ Methyl CoM + Methanamine | cytosol | 2.1.1.249 | psor:RSJ16_09065 | -
rxn01160_c: Methylamine:L-glutamate N-methyltransferase | Methanamine + L-Glutamate ⇌ N-Methyl-L-glutamate + NH3 | cytosol | 2.1.1.21 | cdc:CD196_0777 | -

Genes: pdc:CDIF630_00293, dth:DICTH_1969, dfl:DFE_1350, tfr:BR63_06570, cdc:CD196_0661, twi:Thewi_0374, cdf:CD630_01740, cdf:CD630_01750, dhy:DESAM_22496, psel:GM415_12865, chy:CHY_0733, mfv:Mfer_1158, ast:Asulf_00165, metz:METMT2_0695, rxy:Rxyl_0973, kbs:EPA93_18905, mst:Msp_1402, mfv:Mfer_0319, cdf:CD630_07250, cdf:CD630_07260, pdc:CDIF630_03359, cdf:CD630_33950, cdf:CD630_31100, cdc:CD196_2932, cdc:CD196_0388, mhaz:BHR79_08975, cdf:CD630_28340, cdc:CD196_2568, cdc:CD196_0777, psor:RSJ16_09065, cdc:CD196_1051